Inorganic polyphosphates metabolism in an organism or community that the file does not name
Subsystem of SRR9220656.asm1 (Gibbons-Lab/2021_microbiome_course_data), a genome-scale metabolic model of an organism or community that the file does not name. It holds 3 reactions and 2 genes.
The model file names no subsystems; reactions are grouped by the subsystem or pathway that their identifiers have in BiGG, VMH, KEGG or MetaCyc, so a group may be only a fragment of its pathway.

1. Inorganic diphosphatase (IDPh_1)
   H2O + Diphosphate => 2 Phosphate + H+  (cytosol)
   Genes: k141_34_20

2. Polyphosphate utilization  GDP dependent (PPK50_B)
   47 GDP + Polyphosphate 50 => 47 GTP + Inorganic triphosphate  (cytosol)
   Genes: k141_120_7

3. Polyphosphate kinase  PolyP synthesis (PPK50r)
   47 ATP + Inorganic triphosphate <=> 47 ADP + Polyphosphate 50  (cytosol)
   Genes: k141_120_7

Genes: k141_34_20, k141_120_7